Cardiolipin Biosynthesis CL(8:0/13:0/i-18:0/21:0) (SMP0228781)

Organism: Homo sapiens
Category: Metabolite Pathway / Metabolic

Reactions among these elements
1. Dihydroxyacetone phosphate + NADH => Glycerol 3-phosphate + NAD; enzyme: Glycerol-3-phosphate dehydrogenase [NAD(+)], cytoplasmic (GPD1)
2. Octanoyl-CoA + Glycerol 3-phosphate => Coenzyme A + LysoPA(8:0/0:0); enzyme: Glycerol-3-phosphate acyltransferase (GPAM)
3. LysoPA(8:0/0:0) + Tridecanoyl-CoA => Coenzyme A + PA(8:0/13:0); enzyme: 1-Acyl-sn-glycerol-3-phosphate acyltransferase epsilon

Proteins
Glycerol-3-phosphate dehydrogenase [NAD(+)], cytoplasmic (GPD1, P21695); 1-Acyl-sn-glycerol-3-phosphate acyltransferase epsilon (AGPAT5, Q9NUQ2); Phosphatidate cytidylyltransferase 2 (CDS2, O95674); CDP-diacylglycerol--glycerol-3-phosphate 3-phosphatidyltransferase, mitochondrial (PGS1, Q32NB8); Phosphatidylglycerophosphatase and protein-tyrosine phosphatase 1 (PTPMT1, Q8WUK0); Cardiolipin synthase (CRLS1, Q9UJA2); Glycerol-3-phosphate acyltransferase

Genes in the diagram
GPAM

Metabolites
Coenzyme A; Cytidine monophosphate; Cytidine triphosphate; Dihydroxyacetone phosphate; Glycerol 3-phosphate; Hydrogen Ion; LysoPA(8:0/0:0); NAD; NADH; Octanoyl-CoA; PA(8:0/13:0); PG(16:0/16:0); Phosphate; Pyrophosphate; Tridecanoyl-CoA; Water

Summary
Cardiolipin (CL) is an important component of the inner mitochondrial membrane where it constitutes about 20% of the total lipid composition. It is essential for the optimal function of numerous enzymes that are involved in mitochondrial energy metabolism (Wikipedia). Cardiolipin biosynthesis occurs mainly in the mitochondria, but there also exists an alternative synthesis route for CDP-diacylglycerol that takes place in the endoplasmic reticulum. This second route may supplement this pathway. All membrane-localized enzymes are coloured dark green in the image. First, dihydroxyacetone phosphate (or glycerone phosphate) from glycolysis is used by the cytosolic enzyme glycerol-3-phosphate dehydrogenase [NAD(+)] to synthesize sn-glycerol 3-phosphate. Second, the mitochondrial outer membrane enzyme glycerol-3-phosphate acyltransferase esterifies an acyl-group to the sn-1 position of sn-glycerol 3-phosphate to form 1-acyl-sn-glycerol 3-phosphate (lysophosphatidic acid or LPA). Third, the enzyme 1-acyl-sn-glycerol-3-phosphate acyltransferase converts LPA into phosphatidic acid (PA or 1,2-diacyl-sn-glycerol 3-phosphate) by esterifying an acyl-group to the sn-2 position of the glycerol backbone. PA is then transferred to the inner mitochondrial membrane to continue cardiolipin synthesis. Fourth, magnesium-dependent phosphatidate cytidylyltransferase catalyzes the conversion of PA into CDP-diacylglycerol. Fifth, CDP-diacylglycerol--glycerol-3-phosphate 3-phosphatidyltransferase synthesizes phosphatidylglycerophosphate (PGP). Sixth, phosphatidylglycerophosphatase and protein-tyrosine phosphatase dephosphorylates PGP to form phosphatidylglycerol (PG). Last, cardiolipin synthase catalyzes the synthesis of cardiolipin by transferring a phosphatidyl group from a second CDP-diacylglycerol to PG. It requires a divalent metal cation cofactor.

References
PMID 16678169, PMID 21173190, PMID 22409430, PMID 16460752, PMID 24549054, PMID 7772607, PMID 14702039, PMID 17974005